Cell wall biosynthesis in Escherichia coli FDA504
Subsystem of AGORA2 Escherichia coli FDA504, a genome-scale metabolic model of Escherichia coli FDA504, version 2.01. It holds 39 reactions and 37 genes.

1. R07384 (CDPEAS)
   CMP + 2 proton + Plasmenylethanolamine <=> 1-Alkenyl-2-acylglycerol + CDP-ethanolamine(1-)  (cytosol)
   Genes: WP_000964134.1 or BC21_RS22890

2. Ethanolamine ammonia-lyase (ETHAAL), EC 4.3.1.7
   Ethanolamine => Acetaldehyde + Ammonium  (cytosol)
   Genes: (BC21_RS08875 or WP_000769961.1) or (WP_000372370.1 or BC21_RS08880) or (BC21_RS16590 or WP_000423729.1)

3. Ethanolamine phosphorylase (ETHAP), EC 4.99.1.-
   Ethanolamine + hydrogenphosphate => (2-Aminoethyl)phosphonate + Hydrogen peroxide  (cytosol)
   Genes: BC21_RS04655

4. glucosamine-1-phosphate N-acetyltransferase (G1PACT), EC 2.3.1.157
   Acetyl-CoA + D-Glucosamine 1-phosphate => N-Acetyl-D-glucosamine 1-phosphate + Coenzyme A + proton  (cytosol)
   Genes: 1005470.3.4782_5_4.peg

5. glutamine synthetase (uaaAgld) (GLNSP1), EC 6.3.1.2
   ATP + Ammonium + Undecaprenyl-diphospho-N-acetylmuramoyl-(N-acetylglucosamine)-L-alanyl-D-glutamyl-L-lysyl-D-alanyl-D-alanine => ADP + proton + hydrogenphosphate + Undecaprenyl-diphospho-N-acetylmuramoyl-(N-acetylglucosamine)-L-alanyl-D-glutaminyl-L-lysyl-D-alanyl-D-alanine  (cytosol)
   Genes: BC21_RS01995

6. 3-hydroxybutyryl-CoA dehydrogenase (HBCD), EC 1.1.1.157
   3-hydroxyadipyl-CoA + Nicotinamide adenine dinucleotide => 2 proton + Nicotinamide adenine dinucleotide - reduced + 3-Oxoadipyl-CoA  (cytosol)

7. Hexadecanoyl(palmitoyl)-glycerol-3-phosphate O-acyltransferase (HDG3PACT)
   Glycerol 3-phosphate + fa6coa,Iso-C16:0 CoA Isohexadecanoyl-CoA <=> 1-hexadecanoyl-sn-glycerol 3-phosphate + Coenzyme A  (cytosol)
   Genes: (BC21_RS01100 or WP_001272796.1) or (BC21_RS16870 and BC21_RS06005)

8. phosphoglucosamine mutase (PGAMT), EC 5.4.2.10
   D-Glucosamine 1-phosphate <=> D-Glucosamine 6-phosphate  (cytosol)
   Genes: 1005470.3.4146_3.peg

9. Stearoyl-glycerol-3-phosphate O-acyltransferase (SGAT)
   Glycerol 3-phosphate + Stearoyl-CoA (n-C18:0CoA) => 1-octadecanoyl-sn-glycerol 3-phosphate + Coenzyme A  (cytosol)
   Genes: (BC21_RS01100 or WP_001272796.1) or (BC21_RS16870 and BC21_RS06005)

10. Tetradecanoyl-CoA(myristoyl)-glycerol-3-phosphate O-acyltransferase (TDG3PACT)
   Glycerol 3-phosphate + Tetradecanoyl-CoA (n-C14:0CoA) <=> 1-tetradecanoyl-sn-glycerol 3-phosphate + Coenzyme A  (cytosol)
   Genes: (BC21_RS01100 or WP_001272796.1) or (BC21_RS16870 and BC21_RS06005)

11. dTDP-4-amino-4,6-dideoxy-D-glucose transaminase (TDPAGTA), EC 2.6.1.59
   dTDP-4-dehydro-6-deoxy-alpha-D-glucose(2-) + L-glutamate => 2-Oxoglutarate + dTDP-4-amino-4,6-dideoxy-D-galactose  (cytosol)
   Genes: BC21_RS02360

12. dTDP-4-amino-4,6-dideoxy-D-glucose acetyltransferase (TDPADGAT), EC 2.3.1.210
   Acetyl-CoA + dTDP-4-amino-4,6-dideoxy-D-galactose => Coenzyme A + dTDP-4-acetamido-4,6-dideoxy-D-galactose + proton  (cytosol)
   Genes: BC21_RS02365

13. DTDP-4-Dehydrorhamnose 3, 5-Epimerase (TDPDRE), EC 5.1.3.13
   dTDP-4-dehydro-6-deoxy-alpha-D-glucose(2-) => dTDP-4-dehydro-6-deoxy-L-mannose(2-)  (cytosol)

14. myristoyl-lipoteichoic acid synthesis (n=24), linked, N-acetylglucosamine substituted (TECA5S140), EC 2.7.8.-
   Myristoyllipoteichoic acid (n=24), linked, unsubstituted + 24 UDP-N-acetyl-alpha-D-glucosamine(2-) <=> 24 proton + Myristoyllipoteichoic acid (n=24), linked, N-acetyl-D-glucosamine + 24 UDP  (cytosol)
   Genes: BC21_RS02395

15. palmitoyl-lipoteichoic acid synthesis (n=24), linked, N-acetylglucosamine substituted (TECA5S160), EC 2.7.8.-
   Palmitoyllipoteichoic acid (n=24), linked, unsubstituted + 24 UDP-N-acetyl-alpha-D-glucosamine(2-) <=> 24 proton + Palmitoyllipoteichoic acid (n=24), linked, N-acetyl-D-glucosamine + 24 UDP  (cytosol)
   Genes: BC21_RS02395

16. stearoyl-lipoteichoic acid synthesis (n=24), linked, N-acetylglucosamine substituted (TECA5S180), EC 2.7.8.-
   Stearoyllipoteichoic acid (n=24), linked, unsubstituted + 24 UDP-N-acetyl-alpha-D-glucosamine(2-) <=> 24 proton + Stearoyllipoteichoic acid (n=24), linked, N-acetyl-D-glucosamine + 24 UDP  (cytosol)
   Genes: BC21_RS02395

17. anteisopentadecanoyl-lipoteichoic acid synthesis (n=24), linked, N-acetylglucosamine substituted (TECA5SAI15), EC 2.7.8.-
   Anteisopentadecanoyllipoteichoic acid (n=24), linked, unsubstituted + 24 UDP-N-acetyl-alpha-D-glucosamine(2-) <=> Anteisopentadecanoyllipoteichoic acid (n=24), linked, N-acetyl-D-glucosamine + 24 proton + 24 UDP  (cytosol)
   Genes: BC21_RS02395

18. anteisoheptadecanoyl-lipoteichoic acid synthesis (n=24), linked, N-acetylglucosamine substituted (TECA5SAI17), EC 2.7.8.-
   Anteisoheptadecanoyllipoteichoic acid (n=24), linked, unsubstituted + 24 UDP-N-acetyl-alpha-D-glucosamine(2-) <=> Anteisoheptadecanoyllipoteichoic acid (n=24), linked, N-acetyl-D-glucosamine + 24 proton + 24 UDP  (cytosol)
   Genes: BC21_RS02395

19. isotetradecanoyl-lipoteichoic acid synthesis (n=24), linked, N-acetylglucosamine substituted (TECA5SI14), EC 2.7.8.-
   Isotetradecanoyllipoteichoic acid (n=24), linked, unsubstituted + 24 UDP-N-acetyl-alpha-D-glucosamine(2-) <=> 24 proton + Isotetradecanoyllipoteichoic acid (n=24), linked, N-acetyl-D-glucosamine + 24 UDP  (cytosol)
   Genes: BC21_RS02395

20. isopentadecanoyl-lipoteichoic acid synthesis (n=24), linked, N-acetylglucosamine substituted (TECA5SI15), EC 2.7.8.-
   Isopentadecanoyllipoteichoic acid (n=24), linked, unsubstituted + 24 UDP-N-acetyl-alpha-D-glucosamine(2-) <=> 24 proton + Isopentadecanoyllipoteichoic acid (n=24), linked, N-acetyl-D-glucosamine + 24 UDP  (cytosol)
   Genes: BC21_RS02395

21. isohexadecanoyl-lipoteichoic acid synthesis (n=24), linked, N-acetylglucosamine substituted (TECA5SI16), EC 2.7.8.-
   Isohexadecanoyllipoteichoic acid (n=24), linked, unsubstituted + 24 UDP-N-acetyl-alpha-D-glucosamine(2-) <=> 24 proton + Isohexadecanoyllipoteichoic acid (n=24), linked, N-acetyl-D-glucosamine + 24 UDP  (cytosol)
   Genes: BC21_RS02395

22. isoheptadecanoyl-lipoteichoic acid synthesis (n=24), linked, N-acetylglucosamine substituted (TECA5SI17), EC 2.7.8.-
   Isoheptadecanoyllipoteichoic acid (n=24), linked, unsubstituted + 24 UDP-N-acetyl-alpha-D-glucosamine(2-) <=> 24 proton + Isoheptadecanoyllipoteichoic acid (n=24), linked, N-acetyl-D-glucosamine + 24 UDP  (cytosol)
   Genes: BC21_RS02395

23. UDP-N-acetylenolpyruvoylglucosamine reductase (UAPGR), EC 1.1.1.158
   proton + Nicotinamide adenine dinucleotide phosphate - reduced + UDP-N-acetyl-3-O-(1-carboxyvinyl)-D-glucosamine => Nicotinamide adenine dinucleotide phosphate + UDP-N-acetylmuramate  (cytosol)
   Genes: BC21_RS01460 or WP_001016661.1

24. UDP-N-acetylmuramoyl-L-alanine synthetase (UAMAS), EC 6.3.2.8
   L-alanine + ATP + UDP-N-acetylmuramate => ADP + proton + hydrogenphosphate + UDP-N-acetylmuramoyl-L-alanine  (cytosol)
   Genes: BC21_RS22870 or (WP_000044849.1 or WP_000919231.1)

25. UDP-N-acetylmuramoyl-L-alanyl-D-glutamate synthetase (UAMAGS), EC 6.3.2.9
   ATP + D-Glutamate + UDP-N-acetylmuramoyl-L-alanine => ADP + proton + hydrogenphosphate + UDP-N-acetylmuramoyl-L-alanyl-D-glutamate  (cytosol)
   Genes: BC21_RS22885

26. UDP-N-acetylmuramoyl-L-alanyl-D-glutamate:L-lysine ligase (AMAGLL)
   ATP + L-lysine + UDP-N-acetylmuramoyl-L-alanyl-D-glutamate <=> ADP + proton + hydrogenphosphate + UDP-N-acetylmuramoyl-L-alanyl-alpha-D-glutamyl-L-lysine  (cytosol)
   Genes: WP_000192748.1 or BC21_RS06715

27. UDP-N-acetylmuramoyl-L-alanyl-D-glutamyl-meso-2,6-diaminopimelate synthetase (UAAGDS), EC 6.3.2.13
   meso-2,6-Diaminoheptanedioate + ATP + UDP-N-acetylmuramoyl-L-alanyl-D-glutamate => ADP + proton + hydrogenphosphate + UDP-N-acetylmuramoyl-L-alanyl-D-gamma-glutamyl-meso-2,6-diaminopimelate  (cytosol)
   Genes: BC21_RS22900

28. UDP-N-acetylmuramoyl-L-alanyl-D-glutamyl-meso-2,6-diaminopimeloyl-D-alanyl-D-alanine synthetase (UGMDDS), EC 6.3.2.15
   D-Alanyl-D-alanine + ATP + UDP-N-acetylmuramoyl-L-alanyl-D-gamma-glutamyl-meso-2,6-diaminopimelate => ADP + proton + hydrogenphosphate + UDP-N-acetylmuramoyl-L-alanyl-D-glutamyl-meso-2,6-diaminopimeloyl-D-alanyl-D-alanine  (cytosol)

29. phospho-N-acetylmuramoyl-pentapeptide-transferase (meso-2,6-diaminopimelate) (PAPPT3), EC 2.7.8.13
   Undecaprenyl phosphate + UDP-N-acetylmuramoyl-L-alanyl-D-glutamyl-meso-2,6-diaminopimeloyl-D-alanyl-D-alanine => Undecaprenyl-diphospho-N-acetylmuramoyl-L-alanyl-D-glutamyl-meso-2,6-diaminopimeloyl-D-alanyl-D-alanine + UMP  (cytosol)
   Genes: BC21_RS22890 or WP_000964134.1

30. UDP-N-acetylglucosamine-N-acetylmuramyl-(pentapeptide)pyrophosphoryl-undecaprenol N-acetylglucosamine transferase (UAGPT3), EC 2.4.1.227
   UDP-N-acetyl-alpha-D-glucosamine(2-) + Undecaprenyl-diphospho-N-acetylmuramoyl-L-alanyl-D-glutamyl-meso-2,6-diaminopimeloyl-D-alanyl-D-alanine => proton + Undecaprenyl-diphospho-N-acetylmuramoyl-(N-acetylglucosamine)-L-ala-D-glu-meso-2,6-diaminopimeloyl-D-ala-D-ala + UDP  (cytosol)
   Genes: BC21_RS22875 or WP_001275836.1

31. glutamine synthetase (uaagmda) (GLNSP3), EC 6.3.1.2
   ATP + Ammonium + Undecaprenyl-diphospho-N-acetylmuramoyl-(N-acetylglucosamine)-L-ala-D-glu-meso-2,6-diaminopimeloyl-D-ala-D-ala => ADP + proton + hydrogenphosphate + Undecaprenyl-diphospho-N-acetylmuramoyl-(N-acetylglucosamine)-L-alanyl-D-glutaminyl-meso-2,6-diaminopimeloyl-D-alanyl-D-alanine  (cytosol)
   Genes: BC21_RS01995

32. Peptidoglycan subunit synthesis (PEPGLY)
   Peptidoglycan polymer (n-1 subunits) + proton + Undecaprenyl-diphospho-N-acetylmuramoyl-(N-acetylglucosamine)-L-ala-D-glu-meso-2,6-diaminopimeloyl-D-ala-D-ala => Peptidoglycan polymer (n subunits) + Carbon dioxide + Undecaprenyl diphosphate  (cytosol)
   Genes: BC21_RS04560 or BC21_RS22595

33. undecaprenyl-diphosphatase (UDCPDP), EC 3.6.1.27
   Water + Undecaprenyl diphosphate => proton + hydrogenphosphate + Undecaprenyl phosphate  (cytosol)
   Genes: WP_001301859.1 or BC21_RS06015 or WP_001281927.1

34. UDP-N-acetylglucosamine:undecaprenylphosphate N-acetylglucosamine -1-phosphate transferase (ACGAMT), EC 2.7.8.33
   UDP-N-acetyl-alpha-D-glucosamine(2-) + Undecaprenyl phosphate => UMP + Undecaprenyl diphospho N-acetyl-glucosamine  (cytosol)
   Genes: BC21_RS02395

35. phospho-N-acetylmuramoyl-pentapeptide-transferase (gamma-glutamate) (PAPPT2), EC 2.7.8.13
   UDP-N-acetylmuramoyl-L-alanyl-gamma-D-glutamyl-L-lysyl-D-alanyl-D-alanine + Undecaprenyl phosphate => Undecaprenyl-diphospho-N-acetylmuramoyl-L-alanyl-gamma-D-glutamyl-L-lysyl-D-alanyl-D-alanine + UMP  (cytosol)
   Genes: WP_000964134.1 or BC21_RS22890

36. UDP-N-acetylglucosamine-N-acetylmuramyl-(pentapeptide)pyrophosphoryl-undecaprenol N-acetylglucosamine transferase (UAGPT2), EC 2.4.1.227
   Undecaprenyl-diphospho-N-acetylmuramoyl-L-alanyl-gamma-D-glutamyl-L-lysyl-D-alanyl-D-alanine + UDP-N-acetyl-alpha-D-glucosamine(2-) => proton + Undecaprenyl-diphospho-N-acetylmuramoyl-(N-acetylglucosamine)-L-alanyl-gamma-D-glutamyl-L-lysyl-D-alanyl-D-alanine + UDP  (cytosol)
   Genes: WP_001275836.1 or BC21_RS22875

37. glutamine synthetase (uaaGgla) (GLNSP2), EC 6.3.1.2
   ATP + Ammonium + Undecaprenyl-diphospho-N-acetylmuramoyl-(N-acetylglucosamine)-L-alanyl-gamma-D-glutamyl-L-lysyl-D-alanyl-D-alanine => ADP + proton + hydrogenphosphate + Undecaprenyl-diphospho-N-acetylmuramoyl-(N-acetylglucosamine)-L-alanyl-D-isoglutaminyl-L-lysyl-D-alanyl-D-alanine  (cytosol)
   Genes: BC21_RS01995

38. Undecaprenyl diphosphate synthase (UDCPDPS), EC 2.5.1.31
   Farnesyl diphosphate + 8 Isopentenyl diphosphate => 8 Diphosphate + Undecaprenyl diphosphate  (cytosol)
   Genes: BC21_RS22480

39. URFGTT, EC 2.1.1.-
   2-Octaprenyl-6-methoxy-1,4-benzoquinone + S-Adenosyl-L-methionine => 2-Octaprenyl-3-methyl-6-methoxy-1,4-benzoquinone + S-Adenosyl-L-homocysteine + proton  (cytosol)
   Genes: 1005470.3.4877_13.peg